pcSecPichia (edkerk/pcSecYeastSpecies): Reactions with no subsystem (part 34 of 128)
Organism: Komagataella phaffii GS115
18061 reactions and 849 genes.

5781. r_PAS_chr2-2_0076_subunit_degradation
   1241 H2O + 1241 ATP + PAS_chr2-2_0076_subunit → 1241 H+ + 1241 Phosphate + 28 L-Glutamine + 44 L-Glutamate + 1241 ADP + 14 L-Methionine + 79 L-Serine + 48 L-Alanine + 55 L-Aspartate + 60 Glycine + 30 L-Asparagine + 31 L-Arginine + 12 L-Tryptophan + 73 L-Phenylalanine + 47 L-Lysine + 44 L-Tyrosine + 51 L-Threonine + 8 L-Cysteine + 117 L-Leucine + 27 L-Histidine + 64 L-Valine + 38 L-Proline + 86 L-Isoleucine  (cytoplasm)

5782. PAS chr2-2 0076 M8 GLNG Golgi N linked glycosylation I sec Och1p complex (PAS_chr2-2_0076_GLNG_Golgi_N_linked_glycosylation_I_sec_Och1p_complex)
   3 GDP-D-mannose + PAS_chr2-2_0076_M8 → 3 GDP + PAS_chr2-2_0076_M8_GNG_G1  (Golgi)

5783. PAS chr2-2 0076 M8 GLNG Golgi N linked glycosylation II sec MPOLI complex (PAS_chr2-2_0076_GLNG_Golgi_N_linked_glycosylation_II_sec_MPOLI_complex)
   5.4 GDP-D-mannose + PAS_chr2-2_0076_M8_GNG_G1 → 5.4 GDP + PAS_chr2-2_0076_M8_GNG_G2  (Golgi)

5784. PAS chr2-2 0076 M8 GLNG Golgi N linked glycosylation III sec MPoLII complex (PAS_chr2-2_0076_GLNG_Golgi_N_linked_glycosylation_III_sec_MPoLII_complex)
   18 GDP-D-mannose + PAS_chr2-2_0076_M8_GNG_G2 → 18 GDP + PAS_chr2-2_0076_M8_GNG_G3  (Golgi)

5785. PAS chr2-2 0076 M8 GLNG Golgi N linked glycosylation II sec Mnn2pA complex (PAS_chr2-2_0076_GLNG_Golgi_N_linked_glycosylation_II_sec_Mnn2pA_complex)
   0.6 GDP-D-mannose + PAS_chr2-2_0076_M8_GNG_G3 → 0.6 GDP + PAS_chr2-2_0076_M8_GNG_G4  (Golgi)

5786. PAS_chr2-2_0076_M8_GNG_G4 Mature (PAS_chr2-2_0076_Mature)
   PAS_chr2-2_0076_M8_GNG_G4 → PAS_chr2-2_0076_M8_GNG_G4_mature  (Golgi)

5787. PAS chr2-2 0076 M8 GLNG Golgi N linked glycosylation II sec Mnn2pB complex (PAS_chr2-2_0076_GLNG_Golgi_N_linked_glycosylation_II_sec_Mnn2pB_complex)
   0.6 GDP-D-mannose + PAS_chr2-2_0076_M8_GNG_G3 → 0.6 GDP + PAS_chr2-2_0076_M8_GNG_G4  (Golgi)

5788. PAS chr2-2 0076 M8 GLNG Golgi N linked glycosylation II sec Mnn2pC complex (PAS_chr2-2_0076_GLNG_Golgi_N_linked_glycosylation_II_sec_Mnn2pC_complex)
   0.6 GDP-D-mannose + PAS_chr2-2_0076_M8_GNG_G3 → 0.6 GDP + PAS_chr2-2_0076_M8_GNG_G4  (Golgi)

5789. PAS_chr2-2_0084_degradation_misfolding_c
   PAS_chr2-2_0084_misfolding → PAS_chr2-2_0084_subunit  (cytoplasm)

5790. r_PAS_chr2-2_0084_subunit_degradation
   655 H2O + 655 ATP + PAS_chr2-2_0084_subunit → 655 H+ + 655 Phosphate + 15 L-Glutamine + 27 L-Glutamate + 655 ADP + 8 L-Methionine + 41 L-Serine + 45 L-Alanine + 40 L-Aspartate + 39 Glycine + 19 L-Asparagine + 16 L-Arginine + 7 L-Tryptophan + 24 L-Phenylalanine + 30 L-Lysine + 20 L-Tyrosine + 32 L-Threonine + 3 L-Cysteine + 46 L-Leucine + 17 L-Histidine + 34 L-Valine + 15 L-Proline + 27 L-Isoleucine  (cytoplasm)

5791. PAS chr2-2 0084 OG M1 M8 GLNG Golgi N linked glycosylation I sec Och1p complex (PAS_chr2-2_0084_GLNG_Golgi_N_linked_glycosylation_I_sec_Och1p_complex)
   3 GDP-D-mannose + PAS_chr2-2_0084_OG_M1_M8 → 3 GDP + PAS_chr2-2_0084_OG_M1_M8_GNG_G1  (Golgi)

5792. PAS chr2-2 0084 OG M1 M8 GLNG Golgi N linked glycosylation II sec MPOLI complex (PAS_chr2-2_0084_GLNG_Golgi_N_linked_glycosylation_II_sec_MPOLI_complex)
   5.4 GDP-D-mannose + PAS_chr2-2_0084_OG_M1_M8_GNG_G1 → 5.4 GDP + PAS_chr2-2_0084_OG_M1_M8_GNG_G2  (Golgi)

5793. PAS chr2-2 0084 OG M1 M8 GLNG Golgi N linked glycosylation III sec MPoLII complex (PAS_chr2-2_0084_GLNG_Golgi_N_linked_glycosylation_III_sec_MPoLII_complex)
   18 GDP-D-mannose + PAS_chr2-2_0084_OG_M1_M8_GNG_G2 → 18 GDP + PAS_chr2-2_0084_OG_M1_M8_GNG_G3  (Golgi)

5794. PAS chr2-2 0084 OG M1 M8 GLNG Golgi N linked glycosylation II sec Mnn2pA complex (PAS_chr2-2_0084_GLNG_Golgi_N_linked_glycosylation_II_sec_Mnn2pA_complex)
   0.6 GDP-D-mannose + PAS_chr2-2_0084_OG_M1_M8_GNG_G3 → 0.6 GDP + PAS_chr2-2_0084_OG_M1_M8_GNG_G4  (Golgi)

5795. PAS chr2-2 0084 OG M1 M8 GNG G4 GLOG Golgi O linked manosylation I sec KTR complex (PAS_chr2-2_0084_GLOG_Golgi_O_linked_manosylation_I_sec_KTR_complex)
   2 GDP-D-mannose + PAS_chr2-2_0084_OG_M1_M8_GNG_G4 → 2 GDP + PAS_chr2-2_0084_OG_M1_M8_GNG_G4_GOG_G1  (Golgi)

5796. PAS_chr2-2_0084_OG_M1_M8_GNG_G4_GOG_G1 Mature (PAS_chr2-2_0084_Mature)
   PAS_chr2-2_0084_OG_M1_M8_GNG_G4_GOG_G1 → PAS_chr2-2_0084_OG_M1_M8_GNG_G4_GOG_G1_mature  (Golgi)

5797. PAS chr2-2 0084 OG M1 M8 GLNG Golgi N linked glycosylation II sec Mnn2pB complex (PAS_chr2-2_0084_GLNG_Golgi_N_linked_glycosylation_II_sec_Mnn2pB_complex)
   0.6 GDP-D-mannose + PAS_chr2-2_0084_OG_M1_M8_GNG_G3 → 0.6 GDP + PAS_chr2-2_0084_OG_M1_M8_GNG_G4  (Golgi)

5798. PAS chr2-2 0084 OG M1 M8 GLNG Golgi N linked glycosylation II sec Mnn2pC complex (PAS_chr2-2_0084_GLNG_Golgi_N_linked_glycosylation_II_sec_Mnn2pC_complex)
   0.6 GDP-D-mannose + PAS_chr2-2_0084_OG_M1_M8_GNG_G3 → 0.6 GDP + PAS_chr2-2_0084_OG_M1_M8_GNG_G4  (Golgi)

5799. PAS chr2-2 0092 ERAD misfold sec Kar2p complex (PAS_chr2-2_0092_misfold_ERAD_sec_Kar2p_complex)
   2 ATP + 2 H2O + PAS_chr2-2_0092 → 2 ADP + 2 Phosphate + 2 H+ + PAS_chr2-2_0092_misf  (endoplasmic reticulum)

5800. PAS_chr2-2_0092_ERAD2B
   PAS_chr2-2_0092_misf → PAS_chr2-2_0092_misf_G1  (endoplasmic reticulum)

5801. PAS_chr2-2_0092_ER no real function3 (PAS_chr2-2_0092_ERAD3B)
   PAS_chr2-2_0092_misf_G1 → PAS_chr2-2_0092_misf_G2  (endoplasmic reticulum)

5802. PAS_chr2-2_0092_ER no real function4 (PAS_chr2-2_0092_ERAD4B)
   PAS_chr2-2_0092_misf_G2 → PAS_chr2-2_0092_misf_G3  (endoplasmic reticulum)

5803. PAS chr2-2 0092 GPImisfoldII (PAS_chr2-2_0092_ERAD5B)
   PAS_chr2-2_0092_misf_G3 → PAS_chr2-2_0092_misf_G4  (endoplasmic reticulum)

5804. PAS_chr2-2_0092_Survaliancecplx formation of misfoled protein_Yos9p_Hrd3p_Hrd1p_Usa1p_Der1p (PAS_chr2-2_0092_ERADL_sec_Ubc6p_Ubc7p_Yos9p_Hrd1p_Hrd3p_Der1p_Usa1p_complex)
   PAS_chr2-2_0092_misf_G4 → PAS_chr2-2_0092_misf_G5  (endoplasmic reticulum)

5805. PAS_chr2-2_0092_cycle_accumulation
   PAS_chr2-2_0092_misf → PAS_chr2-2_0092_misf2  (endoplasmic reticulum)

5806. PAS chr2-2 0092 cycle accumulation sec acc kar2p complex (PAS_chr2-2_0092_cycle_accumulation_sec_acc_Kar2p_complex)
   20 ATP + 20 H2O + PAS_chr2-2_0092_misf2 → 20 ADP + 20 Phosphate + 20 H+ + PAS_chr2-2_0092_misfolding_acc  (endoplasmic reticulum)

5807. PAS chr2-2 0092 ERAD sec Dsk2p Rad23p Uba1p complex (PAS_chr2-2_0092_ERAD7C_sec_Dsk2p_Rad23p_Uba1p_complex)
   PAS_chr2-2_0092_misf_G6 → PAS_chr2-2_0092_misfolding  (cytoplasm)

5808. PAS_chr2-2_0092_degradation_misfolding_c
   PAS_chr2-2_0092_misfolding → PAS_chr2-2_0092_subunit  (cytoplasm)

5809. r_PAS_chr2-2_0092_subunit_degradation
   96 H2O + 96 ATP + PAS_chr2-2_0092_subunit → 96 H+ + 96 Phosphate + L-Glutamine + 11 L-Glutamate + 96 ADP + 3 L-Methionine + L-Serine + 3 L-Alanine + 4 L-Aspartate + 3 Glycine + 4 L-Asparagine + 5 L-Arginine + L-Tryptophan + 2 L-Phenylalanine + 9 L-Lysine + 3 L-Tyrosine + 3 L-Threonine + 6 L-Leucine + 3 L-Valine + 7 L-Proline + 6 L-Isoleucine  (cytoplasm)

5810. PAS_chr2-2_0092_s_COPII_normal_ERGL1A_sec_Sec12p_Sar1p_Sec23p_Sec24p_Erv29p_Bet1p_Bos1p_complex Pre budding complex forming for soluble proteins (PAS_chr2-2_0092_COPII_normal_ERGL1A_sec_Sec12p_Sar1p_Sec23p_Sec24p_Erv29p_Bet1p_Bos1p_complex)
   H2O + GTP + PAS_chr2-2_0092 → Phosphate + H+ + GDP + PAS_chr2-2_0092_COP_coated  (endoplasmic reticulum)

5811. PAS_chr2-2_0092_s_COPII_normal_ERGL1A_sec_Sec12p_Sar1p_Shl23p_Lst1p_Erv29p_Bet1p_Bos1p_complex Pre budding complex forming for soluble proteins (PAS_chr2-2_0092_COPII_normal_ERGL1A_sec_Sec12p_Sar1p_Shl23p_Lst1p_Erv29p_Bet1p_Bos1p_complex)
   H2O + GTP + PAS_chr2-2_0092 → Phosphate + H+ + GDP + PAS_chr2-2_0092_COP_coated  (endoplasmic reticulum)

5812. PAS_chr2-2_0092 Mature (PAS_chr2-2_0092_Mature)
   PAS_chr2-2_0092 → PAS_chr2-2_0092_mature  (Golgi)

5813. PAS_chr2-2_0094_degradation_misfolding_c
   PAS_chr2-2_0094_misfolding → PAS_chr2-2_0094_subunit  (cytoplasm)

5814. r_PAS_chr2-2_0094_subunit_degradation
   1331 H2O + 1331 ATP + PAS_chr2-2_0094_subunit → 1331 H+ + 1331 Phosphate + 42 L-Glutamine + 60 L-Glutamate + 1331 ADP + 25 L-Methionine + 88 L-Serine + 68 L-Alanine + 56 L-Aspartate + 52 Glycine + 60 L-Asparagine + 50 L-Arginine + 17 L-Tryptophan + 58 L-Phenylalanine + 64 L-Lysine + 48 L-Tyrosine + 46 L-Threonine + 14 L-Cysteine + 90 L-Leucine + 18 L-Histidine + 74 L-Valine + 45 L-Proline + 50 L-Isoleucine  (cytoplasm)

5815. PAS chr2-2 0094 OG M1 GLOG Golgi O linked manosylation I sec KTR complex (PAS_chr2-2_0094_GLOG_Golgi_O_linked_manosylation_I_sec_KTR_complex)
   4 GDP-D-mannose + PAS_chr2-2_0094_OG_M1 → 4 GDP + PAS_chr2-2_0094_OG_M1_GOG_G1  (Golgi)

5816. PAS_chr2-2_0094_OG_M1_GOG_G1 Mature (PAS_chr2-2_0094_Mature)
   PAS_chr2-2_0094_OG_M1_GOG_G1 → PAS_chr2-2_0094_OG_M1_GOG_G1_mature  (Golgi)

5817. PAS chr2-2 0101 ERAD misfold sec Kar2p complex (PAS_chr2-2_0101_misfold_ERAD_sec_Kar2p_complex)
   17 ATP + 17 H2O + PAS_chr2-2_0101 → 17 ADP + 17 Phosphate + 17 H+ + PAS_chr2-2_0101_misf  (endoplasmic reticulum)

5818. PAS_chr2-2_0101_ERAD2B
   PAS_chr2-2_0101_misf → PAS_chr2-2_0101_misf_G1  (endoplasmic reticulum)

5819. PAS_chr2-2_0101_ER no real function3 (PAS_chr2-2_0101_ERAD3B)
   PAS_chr2-2_0101_misf_G1 → PAS_chr2-2_0101_misf_G2  (endoplasmic reticulum)

5820. PAS_chr2-2_0101_ER no real function4 (PAS_chr2-2_0101_ERAD4B)
   PAS_chr2-2_0101_misf_G2 → PAS_chr2-2_0101_misf_G3  (endoplasmic reticulum)

5821. PAS chr2-2 0101 GPImisfoldII (PAS_chr2-2_0101_ERAD5B)
   PAS_chr2-2_0101_misf_G3 → PAS_chr2-2_0101_misf_G4  (endoplasmic reticulum)

5822. PAS_chr2-2_0101_Survaliancecplx formation of misfoled protein_Yos9p_Hrd3p_Hrd1p_Usa1p_Der1p (PAS_chr2-2_0101_ERADL_sec_Ubc6p_Ubc7p_Yos9p_Hrd1p_Hrd3p_Der1p_Usa1p_complex)
   PAS_chr2-2_0101_misf_G4 → PAS_chr2-2_0101_misf_G5  (endoplasmic reticulum)

5823. PAS_chr2-2_0101_cycle_accumulation
   PAS_chr2-2_0101_misf → PAS_chr2-2_0101_misf2  (endoplasmic reticulum)

5824. PAS chr2-2 0101 cycle accumulation sec acc kar2p complex (PAS_chr2-2_0101_cycle_accumulation_sec_acc_Kar2p_complex)
   170 ATP + 170 H2O + PAS_chr2-2_0101_misf2 → 170 ADP + 170 Phosphate + 170 H+ + PAS_chr2-2_0101_misfolding_acc  (endoplasmic reticulum)

5825. PAS chr2-2 0101 ERAD sec Dsk2p Rad23p Uba1p complex (PAS_chr2-2_0101_ERAD7C_sec_Dsk2p_Rad23p_Uba1p_complex)
   PAS_chr2-2_0101_misf_G6 → PAS_chr2-2_0101_misfolding  (cytoplasm)

5826. PAS_chr2-2_0101_degradation_misfolding_c
   PAS_chr2-2_0101_misfolding → PAS_chr2-2_0101_subunit  (cytoplasm)

5827. r_PAS_chr2-2_0101_subunit_degradation
   860 H2O + 860 ATP + PAS_chr2-2_0101_subunit → 860 H+ + 860 Phosphate + 21 L-Glutamine + 23 L-Glutamate + 860 ADP + 18 L-Methionine + 61 L-Serine + 43 L-Alanine + 37 L-Aspartate + 47 Glycine + 30 L-Asparagine + 17 L-Arginine + 12 L-Tryptophan + 42 L-Phenylalanine + 26 L-Lysine + 13 L-Tyrosine + 39 L-Threonine + 8 L-Cysteine + 82 L-Leucine + 11 L-Histidine + 47 L-Valine + 25 L-Proline + 61 L-Isoleucine  (cytoplasm)

5828. PAS_chr2-2_0101_COPII_TransM_ERGL1B_sec_Sec12p_Sar1p_Sec23p_Sec24p_Bet1p_Bos1p_complex Pre budding complex forming for soluble proteins (PAS_chr2-2_0101_COPII_TransM_ERGL1B_sec_Sec12p_Sar1p_Sec23p_Sec24p_Bet1p_Bos1p_complex)
   H2O + GTP + PAS_chr2-2_0101 → Phosphate + H+ + GDP + PAS_chr2-2_0101_COP_coated  (endoplasmic reticulum)

5829. PAS_chr2-2_0101_COPII_TransM_ERGL1B_sec_Sec12p_Sar1p_Shl23p_Lst1p_Bet1p_Bos1p_complex Pre budding complex forming for soluble proteins (PAS_chr2-2_0101_COPII_TransM_ERGL1B_sec_Sec12p_Sar1p_Shl23p_Lst1p_Bet1p_Bos1p_complex)
   H2O + GTP + PAS_chr2-2_0101 → Phosphate + H+ + GDP + PAS_chr2-2_0101_COP_coated  (endoplasmic reticulum)

5830. PAS_chr2-2_0101 Mature (PAS_chr2-2_0101_Mature)
   PAS_chr2-2_0101 → PAS_chr2-2_0101_mature  (Golgi)

5831. PAS_chr2-2_0104 folding into n (PAS_chr2-2_0104_folding_n)
   PAS_chr2-2_0104_peptide → PAS_chr2-2_0104_folding  (nucleus)

5832. PAS_chr2-2_0104 Misfolding (PAS_chr2-2_0104_misfold_n)
   PAS_chr2-2_0104_folding → PAS_chr2-2_0104_misfolding  (nucleus)

5833. PAS_chr2-2_0104 Misfolding (PAS_chr2-2_0104_degradation_misfolding_n)
   PAS_chr2-2_0104_misfolding → PAS_chr2-2_0104_subunit  (nucleus)

5834. PAS_chr2-2_0105_degradation_misfolding_c
   PAS_chr2-2_0105_misfolding → PAS_chr2-2_0105_subunit  (cytoplasm)

5835. r_PAS_chr2-2_0105_subunit_degradation
   488 H2O + 488 ATP + PAS_chr2-2_0105_subunit → 488 H+ + 488 Phosphate + 17 L-Glutamine + 30 L-Glutamate + 488 ADP + 7 L-Methionine + 25 L-Serine + 9 L-Alanine + 19 L-Aspartate + 18 Glycine + 24 L-Asparagine + 19 L-Arginine + 9 L-Tryptophan + 29 L-Phenylalanine + 21 L-Lysine + 26 L-Tyrosine + 18 L-Threonine + 9 L-Cysteine + 33 L-Leucine + 10 L-Histidine + 15 L-Valine + 18 L-Proline + 21 L-Isoleucine  (cytoplasm)

5836. PAS chr2-2 0105 OG M1 GLOG Golgi O linked manosylation I sec KTR complex (PAS_chr2-2_0105_GLOG_Golgi_O_linked_manosylation_I_sec_KTR_complex)
   2 GDP-D-mannose + PAS_chr2-2_0105_OG_M1 → 2 GDP + PAS_chr2-2_0105_OG_M1_GOG_G1  (Golgi)

5837. PAS_chr2-2_0105_OG_M1_GOG_G1 Mature (PAS_chr2-2_0105_Mature)
   PAS_chr2-2_0105_OG_M1_GOG_G1 → PAS_chr2-2_0105_OG_M1_GOG_G1_mature  (Golgi)

5838. PAS chr2-2 0105 OG M1 GOG G1 mature transportFromGolgiToOthercompartment (PAS_chr2-2_0105_transportFromGolgiToOthercompartment)
   PAS_chr2-2_0105_OG_M1_GOG_G1_mature → PAS_chr2-2_0105_folding  (Golgi)

5839. PAS_chr2-2_0107_degradation_misfolding_c
   PAS_chr2-2_0107_misfolding → PAS_chr2-2_0107_subunit  (cytoplasm)

5840. r_PAS_chr2-2_0107_subunit_degradation
   365 H2O + 365 ATP + PAS_chr2-2_0107_subunit → 365 H+ + 365 Phosphate + 11 L-Glutamine + 21 L-Glutamate + 365 ADP + 3 L-Methionine + 27 L-Serine + 9 L-Alanine + 23 L-Aspartate + 14 Glycine + 16 L-Asparagine + 12 L-Arginine + 5 L-Tryptophan + 17 L-Phenylalanine + 15 L-Lysine + 10 L-Tyrosine + 10 L-Threonine + 3 L-Cysteine + 32 L-Leucine + 8 L-Histidine + 16 L-Valine + 10 L-Proline + 20 L-Isoleucine  (cytoplasm)

5841. PAS chr2-2 0107 M8 GLNG Golgi N linked glycosylation I sec Och1p complex (PAS_chr2-2_0107_GLNG_Golgi_N_linked_glycosylation_I_sec_Och1p_complex)
   GDP-D-mannose + PAS_chr2-2_0107_M8 → GDP + PAS_chr2-2_0107_M8_GNG_G1  (Golgi)

5842. PAS chr2-2 0107 M8 GLNG Golgi N linked glycosylation II sec MPOLI complex (PAS_chr2-2_0107_GLNG_Golgi_N_linked_glycosylation_II_sec_MPOLI_complex)
   1.8 GDP-D-mannose + PAS_chr2-2_0107_M8_GNG_G1 → 1.8 GDP + PAS_chr2-2_0107_M8_GNG_G2  (Golgi)

5843. PAS chr2-2 0107 M8 GLNG Golgi N linked glycosylation III sec MPoLII complex (PAS_chr2-2_0107_GLNG_Golgi_N_linked_glycosylation_III_sec_MPoLII_complex)
   6 GDP-D-mannose + PAS_chr2-2_0107_M8_GNG_G2 → 6 GDP + PAS_chr2-2_0107_M8_GNG_G3  (Golgi)

5844. PAS chr2-2 0107 M8 GLNG Golgi N linked glycosylation II sec Mnn2pA complex (PAS_chr2-2_0107_GLNG_Golgi_N_linked_glycosylation_II_sec_Mnn2pA_complex)
   0.2 GDP-D-mannose + PAS_chr2-2_0107_M8_GNG_G3 → 0.2 GDP + PAS_chr2-2_0107_M8_GNG_G4  (Golgi)

5845. PAS_chr2-2_0107_M8_GNG_G4 Mature (PAS_chr2-2_0107_Mature)
   PAS_chr2-2_0107_M8_GNG_G4 → PAS_chr2-2_0107_M8_GNG_G4_mature  (Golgi)

5846. PAS chr2-2 0107 M8 GLNG Golgi N linked glycosylation II sec Mnn2pB complex (PAS_chr2-2_0107_GLNG_Golgi_N_linked_glycosylation_II_sec_Mnn2pB_complex)
   0.2 GDP-D-mannose + PAS_chr2-2_0107_M8_GNG_G3 → 0.2 GDP + PAS_chr2-2_0107_M8_GNG_G4  (Golgi)

5847. PAS chr2-2 0107 M8 GLNG Golgi N linked glycosylation II sec Mnn2pC complex (PAS_chr2-2_0107_GLNG_Golgi_N_linked_glycosylation_II_sec_Mnn2pC_complex)
   0.2 GDP-D-mannose + PAS_chr2-2_0107_M8_GNG_G3 → 0.2 GDP + PAS_chr2-2_0107_M8_GNG_G4  (Golgi)

5848. PAS_chr2-2_0111 folding into m (PAS_chr2-2_0111_folding_m)
   PAS_chr2-2_0111_peptide → PAS_chr2-2_0111_folding  (mitochondrion)

5849. PAS_chr2-2_0111 Misfolding (PAS_chr2-2_0111_misfold_m)
   PAS_chr2-2_0111_folding → PAS_chr2-2_0111_misfolding  (mitochondrion)

5850. PAS_chr2-2_0111 Misfolding (PAS_chr2-2_0111_degradation_misfolding_m)
   PAS_chr2-2_0111_misfolding → PAS_chr2-2_0111_subunit  (mitochondrion)

5851. PAS_chr2-2_0119 folding into m (PAS_chr2-2_0119_folding_m)
   PAS_chr2-2_0119_peptide → PAS_chr2-2_0119_folding  (mitochondrion)

5852. PAS_chr2-2_0119 Misfolding (PAS_chr2-2_0119_misfold_m)
   PAS_chr2-2_0119_folding → PAS_chr2-2_0119_misfolding  (mitochondrion)

5853. PAS_chr2-2_0119 Misfolding (PAS_chr2-2_0119_degradation_misfolding_m)
   PAS_chr2-2_0119_misfolding → PAS_chr2-2_0119_subunit  (mitochondrion)

5854. PAS_chr2-2_0125_degradation_misfolding_c
   PAS_chr2-2_0125_misfolding → PAS_chr2-2_0125_subunit  (cytoplasm)

5855. r_PAS_chr2-2_0125_subunit_degradation
   509 H2O + 509 ATP + PAS_chr2-2_0125_subunit → 509 H+ + 509 Phosphate + 15 L-Glutamine + 23 L-Glutamate + 509 ADP + 11 L-Methionine + 27 L-Serine + 18 L-Alanine + 22 L-Aspartate + 15 Glycine + 29 L-Asparagine + 14 L-Arginine + 4 L-Tryptophan + 27 L-Phenylalanine + 23 L-Lysine + 22 L-Tyrosine + 19 L-Threonine + 3 L-Cysteine + 44 L-Leucine + 11 L-Histidine + 19 L-Valine + 19 L-Proline + 28 L-Isoleucine  (cytoplasm)

5856. PAS chr2-2 0125 OG M1 GLOG Golgi O linked manosylation I sec KTR complex (PAS_chr2-2_0125_GLOG_Golgi_O_linked_manosylation_I_sec_KTR_complex)
   2 GDP-D-mannose + PAS_chr2-2_0125_OG_M1 → 2 GDP + PAS_chr2-2_0125_OG_M1_GOG_G1  (Golgi)

5857. PAS_chr2-2_0125_OG_M1_GOG_G1 Mature (PAS_chr2-2_0125_Mature)
   PAS_chr2-2_0125_OG_M1_GOG_G1 → PAS_chr2-2_0125_OG_M1_GOG_G1_mature  (Golgi)

5858. PAS_chr2-2_0127 folding into m (PAS_chr2-2_0127_folding_m)
   PAS_chr2-2_0127_peptide → PAS_chr2-2_0127_folding  (mitochondrion)

5859. PAS_chr2-2_0127 Misfolding (PAS_chr2-2_0127_misfold_m)
   PAS_chr2-2_0127_folding → PAS_chr2-2_0127_misfolding  (mitochondrion)

5860. PAS_chr2-2_0127 Misfolding (PAS_chr2-2_0127_degradation_misfolding_m)
   PAS_chr2-2_0127_misfolding → PAS_chr2-2_0127_subunit  (mitochondrion)

5861. PAS_chr2-2_0131 folding into p (PAS_chr2-2_0131_folding_p)
   PAS_chr2-2_0131_peptide → PAS_chr2-2_0131_folding  (peroxisome)

5862. PAS_chr2-2_0131 Misfolding (PAS_chr2-2_0131_misfold_p)
   PAS_chr2-2_0131_folding → PAS_chr2-2_0131_misfolding  (peroxisome)

5863. PAS_chr2-2_0131 Misfolding (PAS_chr2-2_0131_degradation_misfolding_p)
   PAS_chr2-2_0131_misfolding → PAS_chr2-2_0131_subunit  (peroxisome)

5864. PAS_chr2-2_0149 folding into n (PAS_chr2-2_0149_folding_n)
   PAS_chr2-2_0149_peptide → PAS_chr2-2_0149_folding  (nucleus)

5865. PAS_chr2-2_0149 Misfolding (PAS_chr2-2_0149_misfold_n)
   PAS_chr2-2_0149_folding → PAS_chr2-2_0149_misfolding  (nucleus)

5866. PAS_chr2-2_0149 Misfolding (PAS_chr2-2_0149_degradation_misfolding_n)
   PAS_chr2-2_0149_misfolding → PAS_chr2-2_0149_subunit  (nucleus)

5867. PAS_chr2-2_0160_degradation_misfolding_c
   PAS_chr2-2_0160_misfolding → PAS_chr2-2_0160_subunit  (cytoplasm)

5868. r_PAS_chr2-2_0160_subunit_degradation
   583 H2O + 583 ATP + PAS_chr2-2_0160_subunit → 583 H+ + 583 Phosphate + 13 L-Glutamine + 16 L-Glutamate + 583 ADP + 10 L-Methionine + 41 L-Serine + 33 L-Alanine + 16 L-Aspartate + 27 Glycine + 16 L-Asparagine + 12 L-Arginine + 2 L-Tryptophan + 27 L-Phenylalanine + 15 L-Lysine + 17 L-Tyrosine + 31 L-Threonine + 7 L-Cysteine + 53 L-Leucine + 8 L-Histidine + 39 L-Valine + 22 L-Proline + 45 L-Isoleucine  (cytoplasm)

5869. PAS chr2-2 0160 GPI G6 M8 GLNG Golgi N linked glycosylation I sec Och1p complex (PAS_chr2-2_0160_GLNG_Golgi_N_linked_glycosylation_I_sec_Och1p_complex)
   GDP-D-mannose + PAS_chr2-2_0160_GPI_G6_M8 → GDP + PAS_chr2-2_0160_GPI_G6_M8_GNG_G1  (Golgi)

5870. PAS chr2-2 0160 GPI G6 M8 GLNG Golgi N linked glycosylation II sec MPOLI complex (PAS_chr2-2_0160_GLNG_Golgi_N_linked_glycosylation_II_sec_MPOLI_complex)
   1.8 GDP-D-mannose + PAS_chr2-2_0160_GPI_G6_M8_GNG_G1 → 1.8 GDP + PAS_chr2-2_0160_GPI_G6_M8_GNG_G2  (Golgi)

5871. PAS chr2-2 0160 GPI G6 M8 GLNG Golgi N linked glycosylation III sec MPoLII complex (PAS_chr2-2_0160_GLNG_Golgi_N_linked_glycosylation_III_sec_MPoLII_complex)
   6 GDP-D-mannose + PAS_chr2-2_0160_GPI_G6_M8_GNG_G2 → 6 GDP + PAS_chr2-2_0160_GPI_G6_M8_GNG_G3  (Golgi)

5872. PAS chr2-2 0160 GPI G6 M8 GLNG Golgi N linked glycosylation II sec Mnn2pA complex (PAS_chr2-2_0160_GLNG_Golgi_N_linked_glycosylation_II_sec_Mnn2pA_complex)
   0.2 GDP-D-mannose + PAS_chr2-2_0160_GPI_G6_M8_GNG_G3 → 0.2 GDP + PAS_chr2-2_0160_GPI_G6_M8_GNG_G4  (Golgi)

5873. PAS_chr2-2_0160_GPI_G6_M8_GNG_G4 Mature (PAS_chr2-2_0160_Mature)
   PAS_chr2-2_0160_GPI_G6_M8_GNG_G4 → PAS_chr2-2_0160_GPI_G6_M8_GNG_G4_mature  (Golgi)

5874. PAS chr2-2 0160 GPI G6 M8 GLNG Golgi N linked glycosylation II sec Mnn2pB complex (PAS_chr2-2_0160_GLNG_Golgi_N_linked_glycosylation_II_sec_Mnn2pB_complex)
   0.2 GDP-D-mannose + PAS_chr2-2_0160_GPI_G6_M8_GNG_G3 → 0.2 GDP + PAS_chr2-2_0160_GPI_G6_M8_GNG_G4  (Golgi)

5875. PAS chr2-2 0160 GPI G6 M8 GLNG Golgi N linked glycosylation II sec Mnn2pC complex (PAS_chr2-2_0160_GLNG_Golgi_N_linked_glycosylation_II_sec_Mnn2pC_complex)
   0.2 GDP-D-mannose + PAS_chr2-2_0160_GPI_G6_M8_GNG_G3 → 0.2 GDP + PAS_chr2-2_0160_GPI_G6_M8_GNG_G4  (Golgi)

5876. PAS_chr2-2_0165 folding into m (PAS_chr2-2_0165_folding_m)
   PAS_chr2-2_0165_peptide → PAS_chr2-2_0165_folding  (mitochondrion)

5877. PAS_chr2-2_0165 Misfolding (PAS_chr2-2_0165_misfold_m)
   PAS_chr2-2_0165_folding → PAS_chr2-2_0165_misfolding  (mitochondrion)

5878. PAS_chr2-2_0165 Misfolding (PAS_chr2-2_0165_degradation_misfolding_m)
   PAS_chr2-2_0165_misfolding → PAS_chr2-2_0165_subunit  (mitochondrion)

5879. PAS_chr2-2_0168 folding into m (PAS_chr2-2_0168_folding_m)
   PAS_chr2-2_0168_peptide → PAS_chr2-2_0168_folding  (mitochondrion)

5880. PAS_chr2-2_0168 Misfolding (PAS_chr2-2_0168_misfold_m)
   PAS_chr2-2_0168_folding → PAS_chr2-2_0168_misfolding  (mitochondrion)

5881. PAS_chr2-2_0168 Misfolding (PAS_chr2-2_0168_degradation_misfolding_m)
   PAS_chr2-2_0168_misfolding → PAS_chr2-2_0168_subunit  (mitochondrion)

5882. PAS chr2-2 0169 ERAD misfold sec Kar2p complex (PAS_chr2-2_0169_misfold_ERAD_sec_Kar2p_complex)
   2 ATP + 2 H2O + PAS_chr2-2_0169 → 2 ADP + 2 Phosphate + 2 H+ + PAS_chr2-2_0169_misf  (endoplasmic reticulum)

5883. PAS_chr2-2_0169_ERAD2B
   PAS_chr2-2_0169_misf → PAS_chr2-2_0169_misf_G1  (endoplasmic reticulum)

5884. PAS_chr2-2_0169_ER no real function3 (PAS_chr2-2_0169_ERAD3B)
   PAS_chr2-2_0169_misf_G1 → PAS_chr2-2_0169_misf_G2  (endoplasmic reticulum)

5885. PAS_chr2-2_0169_ER no real function4 (PAS_chr2-2_0169_ERAD4B)
   PAS_chr2-2_0169_misf_G2 → PAS_chr2-2_0169_misf_G3  (endoplasmic reticulum)

5886. PAS chr2-2 0169 GPImisfoldII (PAS_chr2-2_0169_ERAD5B)
   PAS_chr2-2_0169_misf_G3 → PAS_chr2-2_0169_misf_G4  (endoplasmic reticulum)

5887. PAS_chr2-2_0169_Survaliancecplx formation of misfoled protein_Yos9p_Hrd3p_Hrd1p_Usa1p_Der1p (PAS_chr2-2_0169_ERADL_sec_Ubc6p_Ubc7p_Yos9p_Hrd1p_Hrd3p_Der1p_Usa1p_complex)
   PAS_chr2-2_0169_misf_G4 → PAS_chr2-2_0169_misf_G5  (endoplasmic reticulum)

5888. PAS_chr2-2_0169_cycle_accumulation
   PAS_chr2-2_0169_misf → PAS_chr2-2_0169_misf2  (endoplasmic reticulum)

5889. PAS chr2-2 0169 cycle accumulation sec acc kar2p complex (PAS_chr2-2_0169_cycle_accumulation_sec_acc_Kar2p_complex)
   20 ATP + 20 H2O + PAS_chr2-2_0169_misf2 → 20 ADP + 20 Phosphate + 20 H+ + PAS_chr2-2_0169_misfolding_acc  (endoplasmic reticulum)

5890. PAS chr2-2 0169 ERAD sec Dsk2p Rad23p Uba1p complex (PAS_chr2-2_0169_ERAD7C_sec_Dsk2p_Rad23p_Uba1p_complex)
   PAS_chr2-2_0169_misf_G6 → PAS_chr2-2_0169_misfolding  (cytoplasm)

5891. PAS_chr2-2_0169_degradation_misfolding_c
   PAS_chr2-2_0169_misfolding → PAS_chr2-2_0169_subunit  (cytoplasm)

5892. r_PAS_chr2-2_0169_subunit_degradation
   52 H2O + 52 ATP + PAS_chr2-2_0169_subunit → 52 H+ + 52 Phosphate + 3 L-Glutamate + 52 ADP + L-Methionine + 2 L-Alanine + L-Aspartate + 6 Glycine + 2 L-Asparagine + 2 L-Arginine + L-Tryptophan + 5 L-Phenylalanine + L-Lysine + 2 L-Tyrosine + L-Threonine + L-Cysteine + 3 L-Leucine + 6 L-Histidine + 3 L-Valine + L-Proline  (cytoplasm)

5893. PAS_chr2-2_0169_COPII_TransM_ERGL1B_sec_Sec12p_Sar1p_Sec23p_Sec24p_Bet1p_Bos1p_complex Pre budding complex forming for soluble proteins (PAS_chr2-2_0169_COPII_TransM_ERGL1B_sec_Sec12p_Sar1p_Sec23p_Sec24p_Bet1p_Bos1p_complex)
   H2O + GTP + PAS_chr2-2_0169 → Phosphate + H+ + GDP + PAS_chr2-2_0169_COP_coated  (endoplasmic reticulum)

5894. PAS_chr2-2_0169_COPII_TransM_ERGL1B_sec_Sec12p_Sar1p_Shl23p_Lst1p_Bet1p_Bos1p_complex Pre budding complex forming for soluble proteins (PAS_chr2-2_0169_COPII_TransM_ERGL1B_sec_Sec12p_Sar1p_Shl23p_Lst1p_Bet1p_Bos1p_complex)
   H2O + GTP + PAS_chr2-2_0169 → Phosphate + H+ + GDP + PAS_chr2-2_0169_COP_coated  (endoplasmic reticulum)

5895. PAS_chr2-2_0169 Mature (PAS_chr2-2_0169_Mature)
   PAS_chr2-2_0169 → PAS_chr2-2_0169_mature  (Golgi)

5896. PAS_chr2-2_0193_degradation_misfolding_c
   PAS_chr2-2_0193_misfolding → PAS_chr2-2_0193_subunit  (cytoplasm)

5897. r_PAS_chr2-2_0193_subunit_degradation
   464 H2O + 464 ATP + PAS_chr2-2_0193_subunit → 464 H+ + 464 Phosphate + 12 L-Glutamine + 10 L-Glutamate + 464 ADP + 10 L-Methionine + 24 L-Serine + 12 L-Alanine + 19 L-Aspartate + 16 Glycine + 16 L-Asparagine + 14 L-Arginine + 10 L-Tryptophan + 25 L-Phenylalanine + 23 L-Lysine + 28 L-Tyrosine + 16 L-Threonine + 9 L-Cysteine + 39 L-Leucine + 8 L-Histidine + 23 L-Valine + 7 L-Proline + 37 L-Isoleucine  (cytoplasm)

5898. PAS chr2-2 0193 M8 GLNG Golgi N linked glycosylation I sec Och1p complex (PAS_chr2-2_0193_GLNG_Golgi_N_linked_glycosylation_I_sec_Och1p_complex)
   2 GDP-D-mannose + PAS_chr2-2_0193_M8 → 2 GDP + PAS_chr2-2_0193_M8_GNG_G1  (Golgi)

5899. PAS chr2-2 0193 M8 GLNG Golgi N linked glycosylation II sec MPOLI complex (PAS_chr2-2_0193_GLNG_Golgi_N_linked_glycosylation_II_sec_MPOLI_complex)
   3.6 GDP-D-mannose + PAS_chr2-2_0193_M8_GNG_G1 → 3.6 GDP + PAS_chr2-2_0193_M8_GNG_G2  (Golgi)

5900. PAS chr2-2 0193 M8 GLNG Golgi N linked glycosylation III sec MPoLII complex (PAS_chr2-2_0193_GLNG_Golgi_N_linked_glycosylation_III_sec_MPoLII_complex)
   12 GDP-D-mannose + PAS_chr2-2_0193_M8_GNG_G2 → 12 GDP + PAS_chr2-2_0193_M8_GNG_G3  (Golgi)

5901. PAS chr2-2 0193 M8 GLNG Golgi N linked glycosylation II sec Mnn2pA complex (PAS_chr2-2_0193_GLNG_Golgi_N_linked_glycosylation_II_sec_Mnn2pA_complex)
   0.4 GDP-D-mannose + PAS_chr2-2_0193_M8_GNG_G3 → 0.4 GDP + PAS_chr2-2_0193_M8_GNG_G4  (Golgi)

5902. PAS_chr2-2_0193_M8_GNG_G4 Mature (PAS_chr2-2_0193_Mature)
   PAS_chr2-2_0193_M8_GNG_G4 → PAS_chr2-2_0193_M8_GNG_G4_mature  (Golgi)

5903. PAS chr2-2 0193 M8 GLNG Golgi N linked glycosylation II sec Mnn2pB complex (PAS_chr2-2_0193_GLNG_Golgi_N_linked_glycosylation_II_sec_Mnn2pB_complex)
   0.4 GDP-D-mannose + PAS_chr2-2_0193_M8_GNG_G3 → 0.4 GDP + PAS_chr2-2_0193_M8_GNG_G4  (Golgi)

5904. PAS chr2-2 0193 M8 GLNG Golgi N linked glycosylation II sec Mnn2pC complex (PAS_chr2-2_0193_GLNG_Golgi_N_linked_glycosylation_II_sec_Mnn2pC_complex)
   0.4 GDP-D-mannose + PAS_chr2-2_0193_M8_GNG_G3 → 0.4 GDP + PAS_chr2-2_0193_M8_GNG_G4  (Golgi)

5905. PAS_chr2-2_0201_degradation_misfolding_c
   PAS_chr2-2_0201_misfolding → PAS_chr2-2_0201_subunit  (cytoplasm)

5906. r_PAS_chr2-2_0201_subunit_degradation
   670 H2O + 670 ATP + PAS_chr2-2_0201_subunit → 670 H+ + 670 Phosphate + 11 L-Glutamine + 39 L-Glutamate + 670 ADP + 13 L-Methionine + 55 L-Serine + 20 L-Alanine + 23 L-Aspartate + 28 Glycine + 31 L-Asparagine + 28 L-Arginine + 10 L-Tryptophan + 38 L-Phenylalanine + 40 L-Lysine + 23 L-Tyrosine + 18 L-Threonine + 10 L-Cysteine + 38 L-Leucine + 13 L-Histidine + 27 L-Valine + 26 L-Proline + 26 L-Isoleucine  (cytoplasm)

5907. PAS chr2-2 0201 M8 GLNG Golgi N linked glycosylation I sec Och1p complex (PAS_chr2-2_0201_GLNG_Golgi_N_linked_glycosylation_I_sec_Och1p_complex)
   2 GDP-D-mannose + PAS_chr2-2_0201_M8 → 2 GDP + PAS_chr2-2_0201_M8_GNG_G1  (Golgi)

5908. PAS chr2-2 0201 M8 GLNG Golgi N linked glycosylation II sec MPOLI complex (PAS_chr2-2_0201_GLNG_Golgi_N_linked_glycosylation_II_sec_MPOLI_complex)
   3.6 GDP-D-mannose + PAS_chr2-2_0201_M8_GNG_G1 → 3.6 GDP + PAS_chr2-2_0201_M8_GNG_G2  (Golgi)

5909. PAS chr2-2 0201 M8 GLNG Golgi N linked glycosylation III sec MPoLII complex (PAS_chr2-2_0201_GLNG_Golgi_N_linked_glycosylation_III_sec_MPoLII_complex)
   12 GDP-D-mannose + PAS_chr2-2_0201_M8_GNG_G2 → 12 GDP + PAS_chr2-2_0201_M8_GNG_G3  (Golgi)

5910. PAS chr2-2 0201 M8 GLNG Golgi N linked glycosylation II sec Mnn2pA complex (PAS_chr2-2_0201_GLNG_Golgi_N_linked_glycosylation_II_sec_Mnn2pA_complex)
   0.4 GDP-D-mannose + PAS_chr2-2_0201_M8_GNG_G3 → 0.4 GDP + PAS_chr2-2_0201_M8_GNG_G4  (Golgi)

5911. PAS_chr2-2_0201_M8_GNG_G4 Mature (PAS_chr2-2_0201_Mature)
   PAS_chr2-2_0201_M8_GNG_G4 → PAS_chr2-2_0201_M8_GNG_G4_mature  (Golgi)

5912. PAS chr2-2 0201 M8 GLNG Golgi N linked glycosylation II sec Mnn2pB complex (PAS_chr2-2_0201_GLNG_Golgi_N_linked_glycosylation_II_sec_Mnn2pB_complex)
   0.4 GDP-D-mannose + PAS_chr2-2_0201_M8_GNG_G3 → 0.4 GDP + PAS_chr2-2_0201_M8_GNG_G4  (Golgi)

5913. PAS chr2-2 0201 M8 GLNG Golgi N linked glycosylation II sec Mnn2pC complex (PAS_chr2-2_0201_GLNG_Golgi_N_linked_glycosylation_II_sec_Mnn2pC_complex)
   0.4 GDP-D-mannose + PAS_chr2-2_0201_M8_GNG_G3 → 0.4 GDP + PAS_chr2-2_0201_M8_GNG_G4  (Golgi)

5914. PAS_chr2-2_0209 folding into m (PAS_chr2-2_0209_folding_m)
   PAS_chr2-2_0209_peptide → PAS_chr2-2_0209_folding  (mitochondrion)

5915. PAS_chr2-2_0209 Misfolding (PAS_chr2-2_0209_misfold_m)
   PAS_chr2-2_0209_folding → PAS_chr2-2_0209_misfolding  (mitochondrion)

5916. PAS_chr2-2_0209 Misfolding (PAS_chr2-2_0209_degradation_misfolding_m)
   PAS_chr2-2_0209_misfolding → PAS_chr2-2_0209_subunit  (mitochondrion)

5917. PAS_chr2-2_0220_degradation_misfolding_c
   PAS_chr2-2_0220_misfolding → PAS_chr2-2_0220_subunit  (cytoplasm)

5918. r_PAS_chr2-2_0220_subunit_degradation
   226 H2O + 226 ATP + PAS_chr2-2_0220_subunit → 226 H+ + 226 Phosphate + 6 L-Glutamine + 16 L-Glutamate + 226 ADP + L-Methionine + 11 L-Serine + 16 L-Alanine + 10 L-Aspartate + 12 Glycine + 5 L-Asparagine + 5 L-Arginine + 3 L-Tryptophan + 11 L-Phenylalanine + 11 L-Lysine + 4 L-Tyrosine + 9 L-Threonine + 2 L-Cysteine + 19 L-Leucine + 2 L-Histidine + 13 L-Valine + 9 L-Proline + 10 L-Isoleucine  (cytoplasm)

5919. PAS chr2-2 0220 OG M1 GLOG Golgi O linked manosylation I sec KTR complex (PAS_chr2-2_0220_GLOG_Golgi_O_linked_manosylation_I_sec_KTR_complex)
   2 GDP-D-mannose + PAS_chr2-2_0220_OG_M1 → 2 GDP + PAS_chr2-2_0220_OG_M1_GOG_G1  (Golgi)

5920. PAS_chr2-2_0220_OG_M1_GOG_G1 Mature (PAS_chr2-2_0220_Mature)
   PAS_chr2-2_0220_OG_M1_GOG_G1 → PAS_chr2-2_0220_OG_M1_GOG_G1_mature  (Golgi)

5921. PAS_chr2-2_0230_degradation_misfolding_c
   PAS_chr2-2_0230_misfolding → PAS_chr2-2_0230_subunit  (cytoplasm)

5922. r_PAS_chr2-2_0230_subunit_degradation
   1254 H2O + 1254 ATP + PAS_chr2-2_0230_subunit → 1254 H+ + 1254 Phosphate + 27 L-Glutamine + 48 L-Glutamate + 1254 ADP + 26 L-Methionine + 91 L-Serine + 85 L-Alanine + 41 L-Aspartate + 62 Glycine + 38 L-Asparagine + 34 L-Arginine + 9 L-Tryptophan + 46 L-Phenylalanine + 59 L-Lysine + 24 L-Tyrosine + 59 L-Threonine + 14 L-Cysteine + 93 L-Leucine + 16 L-Histidine + 82 L-Valine + 44 L-Proline + 68 L-Isoleucine  (cytoplasm)

5923. PAS chr2-2 0230 OG M1 M8 GLNG Golgi N linked glycosylation I sec Och1p complex (PAS_chr2-2_0230_GLNG_Golgi_N_linked_glycosylation_I_sec_Och1p_complex)
   2 GDP-D-mannose + PAS_chr2-2_0230_OG_M1_M8 → 2 GDP + PAS_chr2-2_0230_OG_M1_M8_GNG_G1  (Golgi)

5924. PAS chr2-2 0230 OG M1 M8 GLNG Golgi N linked glycosylation II sec MPOLI complex (PAS_chr2-2_0230_GLNG_Golgi_N_linked_glycosylation_II_sec_MPOLI_complex)
   3.6 GDP-D-mannose + PAS_chr2-2_0230_OG_M1_M8_GNG_G1 → 3.6 GDP + PAS_chr2-2_0230_OG_M1_M8_GNG_G2  (Golgi)

5925. PAS chr2-2 0230 OG M1 M8 GLNG Golgi N linked glycosylation III sec MPoLII complex (PAS_chr2-2_0230_GLNG_Golgi_N_linked_glycosylation_III_sec_MPoLII_complex)
   12 GDP-D-mannose + PAS_chr2-2_0230_OG_M1_M8_GNG_G2 → 12 GDP + PAS_chr2-2_0230_OG_M1_M8_GNG_G3  (Golgi)

5926. PAS chr2-2 0230 OG M1 M8 GLNG Golgi N linked glycosylation II sec Mnn2pA complex (PAS_chr2-2_0230_GLNG_Golgi_N_linked_glycosylation_II_sec_Mnn2pA_complex)
   0.4 GDP-D-mannose + PAS_chr2-2_0230_OG_M1_M8_GNG_G3 → 0.4 GDP + PAS_chr2-2_0230_OG_M1_M8_GNG_G4  (Golgi)

5927. PAS chr2-2 0230 OG M1 M8 GNG G4 GLOG Golgi O linked manosylation I sec KTR complex (PAS_chr2-2_0230_GLOG_Golgi_O_linked_manosylation_I_sec_KTR_complex)
   2 GDP-D-mannose + PAS_chr2-2_0230_OG_M1_M8_GNG_G4 → 2 GDP + PAS_chr2-2_0230_OG_M1_M8_GNG_G4_GOG_G1  (Golgi)

5928. PAS_chr2-2_0230_OG_M1_M8_GNG_G4_GOG_G1 Mature (PAS_chr2-2_0230_Mature)
   PAS_chr2-2_0230_OG_M1_M8_GNG_G4_GOG_G1 → PAS_chr2-2_0230_OG_M1_M8_GNG_G4_GOG_G1_mature  (Golgi)

5929. PAS chr2-2 0230 OG M1 M8 GLNG Golgi N linked glycosylation II sec Mnn2pB complex (PAS_chr2-2_0230_GLNG_Golgi_N_linked_glycosylation_II_sec_Mnn2pB_complex)
   0.4 GDP-D-mannose + PAS_chr2-2_0230_OG_M1_M8_GNG_G3 → 0.4 GDP + PAS_chr2-2_0230_OG_M1_M8_GNG_G4  (Golgi)

5930. PAS chr2-2 0230 OG M1 M8 GLNG Golgi N linked glycosylation II sec Mnn2pC complex (PAS_chr2-2_0230_GLNG_Golgi_N_linked_glycosylation_II_sec_Mnn2pC_complex)
   0.4 GDP-D-mannose + PAS_chr2-2_0230_OG_M1_M8_GNG_G3 → 0.4 GDP + PAS_chr2-2_0230_OG_M1_M8_GNG_G4  (Golgi)

5931. PAS_chr2-2_0235 folding into m (PAS_chr2-2_0235_folding_m)
   PAS_chr2-2_0235_peptide → PAS_chr2-2_0235_folding  (mitochondrion)

5932. PAS_chr2-2_0235 Misfolding (PAS_chr2-2_0235_misfold_m)
   PAS_chr2-2_0235_folding → PAS_chr2-2_0235_misfolding  (mitochondrion)

5933. PAS_chr2-2_0235 Misfolding (PAS_chr2-2_0235_degradation_misfolding_m)
   PAS_chr2-2_0235_misfolding → PAS_chr2-2_0235_subunit  (mitochondrion)

5934. PAS_chr2-2_0245 folding into m (PAS_chr2-2_0245_folding_m)
   PAS_chr2-2_0245_peptide → PAS_chr2-2_0245_folding  (mitochondrion)

5935. PAS_chr2-2_0245 Misfolding (PAS_chr2-2_0245_misfold_m)
   PAS_chr2-2_0245_folding → PAS_chr2-2_0245_misfolding  (mitochondrion)

5936. PAS_chr2-2_0245 Misfolding (PAS_chr2-2_0245_degradation_misfolding_m)
   PAS_chr2-2_0245_misfolding → PAS_chr2-2_0245_subunit  (mitochondrion)

5937. PAS chr2-2 0252 ERAD misfold sec Kar2p complex (PAS_chr2-2_0252_misfold_ERAD_sec_Kar2p_complex)
   7 ATP + 7 H2O + PAS_chr2-2_0252 → 7 ADP + 7 Phosphate + 7 H+ + PAS_chr2-2_0252_misf  (endoplasmic reticulum)

5938. PAS_chr2-2_0252_ERAD2B
   PAS_chr2-2_0252_misf → PAS_chr2-2_0252_misf_G1  (endoplasmic reticulum)

5939. PAS_chr2-2_0252_ER no real function3 (PAS_chr2-2_0252_ERAD3B)
   PAS_chr2-2_0252_misf_G1 → PAS_chr2-2_0252_misf_G2  (endoplasmic reticulum)

5940. PAS_chr2-2_0252_ER no real function4 (PAS_chr2-2_0252_ERAD4B)
   PAS_chr2-2_0252_misf_G2 → PAS_chr2-2_0252_misf_G3  (endoplasmic reticulum)

5941. PAS chr2-2 0252 GPImisfoldII (PAS_chr2-2_0252_ERAD5B)
   PAS_chr2-2_0252_misf_G3 → PAS_chr2-2_0252_misf_G4  (endoplasmic reticulum)

5942. PAS chr2-2 0252 sec Ubc6p Ubc7p Hrd1p Hrd3p Der1p complex (PAS_chr2-2_0252_ERADM_sec_Ubc6p_Ubc7p_Hrd1p_Hrd3p_Der1p_complex)
   PAS_chr2-2_0252_misf_G4 → PAS_chr2-2_0252_misf_G5  (endoplasmic reticulum)

5943. PAS_chr2-2_0252_ERADM2_sec_Ubc6p_Ubc7p_Doa10p_complex
   PAS_chr2-2_0252_misf_G4 → PAS_chr2-2_0252_misf_G5  (endoplasmic reticulum)

5944. PAS_chr2-2_0252_cycle_accumulation
   PAS_chr2-2_0252_misf → PAS_chr2-2_0252_misf2  (endoplasmic reticulum)

5945. PAS chr2-2 0252 cycle accumulation sec acc kar2p complex (PAS_chr2-2_0252_cycle_accumulation_sec_acc_Kar2p_complex)
   70 ATP + 70 H2O + PAS_chr2-2_0252_misf2 → 70 ADP + 70 Phosphate + 70 H+ + PAS_chr2-2_0252_misfolding_acc  (endoplasmic reticulum)

5946. PAS chr2-2 0252 ERAD sec Dsk2p Rad23p Uba1p complex (PAS_chr2-2_0252_ERAD7C_sec_Dsk2p_Rad23p_Uba1p_complex)
   PAS_chr2-2_0252_misf_G6 → PAS_chr2-2_0252_misfolding  (cytoplasm)

5947. PAS_chr2-2_0252_degradation_misfolding_c
   PAS_chr2-2_0252_misfolding → PAS_chr2-2_0252_subunit  (cytoplasm)

5948. r_PAS_chr2-2_0252_subunit_degradation
   340 H2O + 340 ATP + PAS_chr2-2_0252_subunit → 340 H+ + 340 Phosphate + 6 L-Glutamine + 11 L-Glutamate + 340 ADP + 5 L-Methionine + 11 L-Serine + 16 L-Alanine + 9 L-Aspartate + 16 Glycine + 10 L-Asparagine + 13 L-Arginine + 9 L-Tryptophan + 18 L-Phenylalanine + 8 L-Lysine + 21 L-Tyrosine + 12 L-Threonine + 4 L-Cysteine + 39 L-Leucine + 11 L-Histidine + 20 L-Valine + 5 L-Proline + 19 L-Isoleucine  (cytoplasm)

5949. PAS_chr2-2_0252_COPII_TransM_ERGL1B_sec_Sec12p_Sar1p_Sec23p_Sec24p_Bet1p_Bos1p_complex Pre budding complex forming for soluble proteins (PAS_chr2-2_0252_COPII_TransM_ERGL1B_sec_Sec12p_Sar1p_Sec23p_Sec24p_Bet1p_Bos1p_complex)
   H2O + GTP + PAS_chr2-2_0252 → Phosphate + H+ + GDP + PAS_chr2-2_0252_COP_coated  (endoplasmic reticulum)

5950. PAS_chr2-2_0252_COPII_TransM_ERGL1B_sec_Sec12p_Sar1p_Shl23p_Lst1p_Bet1p_Bos1p_complex Pre budding complex forming for soluble proteins (PAS_chr2-2_0252_COPII_TransM_ERGL1B_sec_Sec12p_Sar1p_Shl23p_Lst1p_Bet1p_Bos1p_complex)
   H2O + GTP + PAS_chr2-2_0252 → Phosphate + H+ + GDP + PAS_chr2-2_0252_COP_coated  (endoplasmic reticulum)

5951. PAS_chr2-2_0252 Mature (PAS_chr2-2_0252_Mature)
   PAS_chr2-2_0252 → PAS_chr2-2_0252_mature  (Golgi)

5952. PAS chr2-2 0266 ERAD misfold sec Kar2p complex (PAS_chr2-2_0266_misfold_ERAD_sec_Kar2p_complex)
   2 ATP + 2 H2O + PAS_chr2-2_0266 → 2 ADP + 2 Phosphate + 2 H+ + PAS_chr2-2_0266_misf  (endoplasmic reticulum)

5953. PAS_chr2-2_0266_ERAD2B
   PAS_chr2-2_0266_misf → PAS_chr2-2_0266_misf_G1  (endoplasmic reticulum)

5954. PAS_chr2-2_0266_ER no real function3 (PAS_chr2-2_0266_ERAD3B)
   PAS_chr2-2_0266_misf_G1 → PAS_chr2-2_0266_misf_G2  (endoplasmic reticulum)

5955. PAS_chr2-2_0266_ER no real function4 (PAS_chr2-2_0266_ERAD4B)
   PAS_chr2-2_0266_misf_G2 → PAS_chr2-2_0266_misf_G3  (endoplasmic reticulum)

5956. PAS chr2-2 0266 GPImisfoldII (PAS_chr2-2_0266_ERAD5B)
   PAS_chr2-2_0266_misf_G3 → PAS_chr2-2_0266_misf_G4  (endoplasmic reticulum)

5957. PAS_chr2-2_0266_Survaliancecplx formation of misfoled protein_Yos9p_Hrd3p_Hrd1p_Usa1p_Der1p (PAS_chr2-2_0266_ERADL_sec_Ubc6p_Ubc7p_Yos9p_Hrd1p_Hrd3p_Der1p_Usa1p_complex)
   PAS_chr2-2_0266_misf_G4 → PAS_chr2-2_0266_misf_G5  (endoplasmic reticulum)

5958. PAS_chr2-2_0266_cycle_accumulation
   PAS_chr2-2_0266_misf → PAS_chr2-2_0266_misf2  (endoplasmic reticulum)

5959. PAS chr2-2 0266 cycle accumulation sec acc kar2p complex (PAS_chr2-2_0266_cycle_accumulation_sec_acc_Kar2p_complex)
   20 ATP + 20 H2O + PAS_chr2-2_0266_misf2 → 20 ADP + 20 Phosphate + 20 H+ + PAS_chr2-2_0266_misfolding_acc  (endoplasmic reticulum)